Fluorobenzoate degradation - Sphingobium sp. AntQ-1
KEGG pathway spag00364
Organism: Sphingobium sp. AntQ-1 (Prokaryotes > Bacteria > Alphaproteobacteria > Sphingobium)
The steps and any description are KEGG's general ones. This genome's genes are matched to them by orthology.
Only part of this genome's gene assignments is listed here.
Class: Metabolism > Xenobiotics biodegradation and metabolism

## Reactions
* 2-Bromomaleylacetate => 2-Maleylacetate. 2-Bromomaleylacetate + NADH + H+ <=> 2-Maleylacetate + NAD+ + Bromide (R07781, EC 1.3.1.32). Catalysed by maleylacetate reductase: linF (sphantq_04436).
* 2-Fluorobenzoate => 2-Fluorocyclohexadiene-cis,cis-1,2-diol-1-carboxylate. 2-Fluorobenzoate + NADH + H+ + Oxygen <=> 2-Fluorocyclohexadiene-cis,cis-1,2-diol-1-carboxylate + NAD+ (R08100, EC 1.14.12.10). Catalysed by benzoate/toluate 1,2-dioxygenase subunit alpha: cbdA_1 (sphantq_03329); benzoate/toluate 1,2-dioxygenase subunit beta: cbdB (sphantq_03330).
* 2-Fluorobenzoate => 6-Fluorocyclohexadiene-cis,cis-1,2-diol-1-carboxylate. 2-Fluorobenzoate + NADH + H+ + Oxygen <=> 6-Fluorocyclohexadiene-cis,cis-1,2-diol-1-carboxylate + NAD+ (R08101, EC 1.14.12.10). Catalysed by benzoate/toluate 1,2-dioxygenase subunit alpha: cbdA_1; benzoate/toluate 1,2-dioxygenase subunit beta: cbdB.
* 3-Fluorocatechol => 2-Fluoro-cis,cis-muconate. 3-Fluorocatechol + Oxygen <=> 2-Fluoro-cis,cis-muconate (R08114, EC 1.13.11.1). Catalysed by catechol 1,2-dioxygenase: catA2 (sphantq_03328).
* 4-Fluorocatechol => 3-Fluoro-cis,cis-muconate. 4-Fluorocatechol + Oxygen <=> 3-Fluoro-cis,cis-muconate (R08115, EC 1.13.11.1). Catalysed by catechol 1,2-dioxygenase: catA2.
* 3-Fluoro-cis,cis-muconate <=> 4-Fluoromuconolactone (R08116, EC 5.5.1.1). Catalysed by muconate cycloisomerase: catB (sphantq_03326).
* 3-Fluorobenzoate => 3-Fluorocyclohexadiene-cis,cis-1,2-diol-1-carboxylate. 3-Fluorobenzoate + NADH + Oxygen + H+ <=> 3-Fluorocyclohexadiene-cis,cis-1,2-diol-1-carboxylate + NAD+ (R08108, EC 1.14.12.10). Catalysed by benzoate/toluate 1,2-dioxygenase subunit alpha: cbdA_1; benzoate/toluate 1,2-dioxygenase subunit beta: cbdB.
* 3-Fluorobenzoate => 5-Fluorocyclohexadiene-cis,cis-1,2-diol-1-carboxylate. 3-Fluorobenzoate + NADH + H+ + Oxygen <=> 5-Fluorocyclohexadiene-cis,cis-1,2-diol-1-carboxylate + NAD+ (R08109, EC 1.14.12.10). Catalysed by benzoate/toluate 1,2-dioxygenase subunit alpha: cbdA_1; benzoate/toluate 1,2-dioxygenase subunit beta: cbdB.
* 4-Fluorobenzoate => 4-Fluorocyclohexadiene-cis,cis-1,2-diol-1-carboxylate. 4-Fluorobenzoate + NADH + H+ + Oxygen <=> 4-Fluorocyclohexadiene-cis,cis-1,2-diol-1-carboxylate + NAD+ (R08110, EC 1.14.12.10). Catalysed by benzoate/toluate 1,2-dioxygenase subunit alpha: cbdA_1; benzoate/toluate 1,2-dioxygenase subunit beta: cbdB.
